Methionine and cysteine metabolism in Staphylococcus aureus M0427
Subsystem of AGORA2 Staphylococcus aureus M0427, a genome-scale metabolic model of Staphylococcus aureus M0427, version 2.01. It holds 19 reactions and 20 genes.

1. Methyltransferase, EC 2.1.1.-
   5 Methyltetrahydropteroyltri L glutamate + S-Adenosyl-L-homocysteine + H+ <=> S-Adenosyl-L-methionine + Tetrahydropteroyltri L glutamate  (cytosol)
   Genes: U11_RS05460

2. S-adenosylhomocysteine nucleosidase reversible, EC 3.2.2.9
   S-Adenosyl-L-homocysteine + H2O <=> Adenine + S-Ribosyl-L-homocysteine  (cytosol)
   Genes: U11_RS11420 and U11_RS11420

3. S-ribosylhomocysteine cleavage enzyme, EC 4.4.1.21
   S-Ribosyl-L-homocysteine => 4,5-dihydroxy-2,3-pentanedione + L-homocysteine  (cytosol)
   Genes: U11_RS14115

4. Cystathionine Beta-Synthase, EC 4.2.1.22
   L-homocysteine + L-serine => L-cystathionine + H2O  (cytosol)
   Genes: 1157029.3.371_8.peg or 1157029.3.426_5.peg

5. Cystathionine G-Lyase, EC 4.4.1.1
   L-cystathionine + H2O => 2-Oxobutanoate + L-cysteine + Ammonium  (cytosol)
   Genes: U11_RS05840

6. O-succinylhomoserine lyase (elimination), reversible, EC 4.2.99.9
   H2O + O-Succinyl-L-homoserine <=> 2-Oxobutanoate + H+ + Ammonium + Succinate  (cytosol)
   Genes: U11_RS05475

7. O-succinylhomoserine lyase reversible, EC 4.2.99.9
   L-cysteine + O-Succinyl-L-homoserine <=> L-cystathionine + H+ + Succinate  (cytosol)
   Genes: U11_RS05475

8. cystathionine b-lyase, EC 4.4.1.8
   L-cystathionine + H2O => L-homocysteine + Ammonium + Pyruvate  (cytosol)
   Genes: U11_RS05470

9. Methionine Synthase, EC 2.1.1.13
   5-Methyltetrahydrofolate + L-homocysteine => H+ + L-methionine + 5,6,7,8-Tetrahydrofolate  (cytosol)

10. Methionine Adenosyltransferase, EC 2.5.1.6
   ATP + H2O + L-methionine => S-Adenosyl-L-methionine + phosphate + Diphosphate  (cytosol)
   Genes: U11_RS12325

11. L-methionine-S-oxide reductase, reversible, EC 1.8.4.13, 1.8.4.14
   L-Methionine Sulfoxide + Reduced thioredoxin <=> H2O + L-methionine + Oxidized thioredoxin  (cytosol)
   Genes: U11_RS16690 or U11_RS10575

12. cysteine synthase (Thiosulfate), EC 2.5.1.47
   O-Acetyl-L-serine + Reduced thioredoxin + thiosulfate(2-) <=> Acetate + L-cysteine + H+ + Sulfite + Oxidized thioredoxin  (cytosol)
   Genes: U11_RS06115 or U11_RS04280

13. Cysteine Desulfhydrase, EC 4.4.1.1
   L-cysteine + H2O => Hydrogen sulfide + Ammonium + Pyruvate  (cytosol)
   Genes: U11_RS05840 or U11_RS05470

14. cysteine synthase, EC 2.5.1.47
   O-Acetyl-L-serine + Hydrogen sulfide => Acetate + L-cysteine + H+  (cytosol)
   Genes: 1157029.3.371_8.peg or 1157029.3.426_5.peg

15. O-Acetyl-L-homoserine succinate-lyase (adding cysteine), EC 2.5.1.48
   O-Acetyl-L-homoserine + L-cysteine => Acetate + L-cystathionine + H+  (cytosol)
   Genes: 1157029.3.297.peg

16. 5 methyltetrahydropteroyltriglutamate homocysteine S methyltransferase, EC 2.1.1.14
   5 Methyltetrahydropteroyltri L glutamate + L-homocysteine => L-methionine + Tetrahydropteroyltri L glutamate  (cytosol)
   Genes: 1157029.3.294_18.peg

17. homoserine O-trans-acetylase, EC 2.3.1.31
   Acetyl-CoA + L-homoserine <=> O-Acetyl-L-homoserine + CoA  (cytosol)
   Genes: 1157029.3.2584.peg

18. Serine acetyltransferase (EC 2.3.1.30)
   Acetyl-CoA + L-serine => O-Acetyl-L-serine + CoA  (cytosol)
   Genes: 1157029.3.1283_3.peg or 1157029.3.442_1.peg

19. L-Serine Ammonia-Lyase Ec:4.3.1.17
   L-serine => Ammonium + Pyruvate  (cytosol)
   Genes: U11_RS16040 and U11_RS16045